A KEGG organism pathway
Organism: Azospirillum brasilense Sp 7 (Prokaryotes > Bacteria > Alphaproteobacteria > Azospirillum)
Genes are placed on KEGG's reference pathway by orthology. The organism may not use every step.

Reactions:
  L-Selenocysteine => L-Alanine + Hydrogen selenide. L-Selenocysteine + Reduced acceptor <=> Hydrogen selenide + L-Alanine + Acceptor (R03599, EC 4.4.1.16). Catalysed by cysteine desulfurase / selenocysteine lyase: AMK58_04460, AMK58_17190.
  Selenate => Adenylyl selenate. ATP + Selenate <=> Diphosphate + Adenylyl selenate (R04929, EC 2.7.7.4). Catalysed by bifunctional enzyme CysN/CysC: AMK58_08175, AMK58_29080; sulfate adenylyltransferase subunit 2: AMK58_08180, AMK58_29075.
  L-Selenocysteine => L-Selenocystathionine. O-Phosphorylhomoserine + L-Selenocysteine <=> L-Selenocystathionine + Orthophosphate (R04944, EC 2.5.1.48). Catalysed by cystathionine gamma-synthase: AMK58_27865.
  L-Selenocystathionine => Selenohomocysteine. L-Selenocystathionine + H2O <=> Selenohomocysteine + Ammonia + Pyruvate (R04941, EC 4.4.1.13). Catalysed by cysteine-S-conjugate beta-lyase: AMK58_07640.
  Selenohomocysteine => L-Selenomethionine. Selenohomocysteine + 5-Methyltetrahydropteroyltri-L-glutamate <=> L-Selenomethionine + Tetrahydropteroyltri-L-glutamate (R09365, EC 2.1.1.13). Catalysed by 5-methyltetrahydrofolate--homocysteine methyltransferase: AMK58_08790.
  L-Selenomethionine => Selenomethionyl-tRNA(Met). ATP + L-Selenomethionine + tRNA(Met) <=> AMP + Diphosphate + Selenomethionyl-tRNA(Met) (R04773, EC 6.1.1.10). Catalysed by methionyl-tRNA synthetase: AMK58_07785.
  L-Selenocysteine => L-Selenocystathionine. O-Succinyl-L-homoserine + L-Selenocysteine <=> L-Selenocystathionine + Succinate (R04946, EC 2.5.1.48). Catalysed by cystathionine gamma-synthase: AMK58_27865.
  Selenite => Hydrogen selenide. Hydrogen selenide + 3 NADP+ + 3 H2O <=> Selenite + 3 NADPH + 5 H+ (R03596, EC 1.8.1.9). Catalysed by thioredoxin reductase (NADPH): AMK58_01590, AMK58_03335, AMK58_17955.
  Methylselenic acid => Methaneselenol. 2 NADPH + 2 H+ + Methylselenic acid <=> 2 NADP+ + 2 H2O + Methaneselenol (R09372, EC 1.8.1.9). Catalysed by thioredoxin reductase (NADPH): AMK58_01590, AMK58_03335, AMK58_17955.

The pathway described above: Selenocompound metabolism - Azospirillum brasilense Sp 7
KEGG pathway abf00450
Class: Metabolism > Metabolism of other amino acids
